Carbon fixation in photosynthetic organisms in Ligilactobacillus agilis
Subsystem of Lactobacillus agilis strain UMNLA1 (Tjmoutinho/Lactobacillus), a genome-scale metabolic model of Ligilactobacillus agilis. It holds 4 reactions and 4 genes.
The model file names no subsystems; reactions are grouped by the subsystem or pathway that their identifiers have in BiGG, VMH, KEGG or MetaCyc, so a group may be only a fragment of its pathway.

reaction | equation | compartment | EC | gene rule | PMID
rxn01334_c: Sedoheptulose 1,7-bisphosphate D-glyceraldehyde-3-phosphate-lyase | Sedoheptulose 1,7-bisphosphate <-> Glycerone-phosphate + D-Erythrose4-phosphate | cytosol | 4.1.2.-, 4.1.2.13 | 1601_._19_._peg_._1175 | -
rxn00785_c: D-Fructose 6-phosphate:D-glyceraldehyde-3-phosphate glycolaldehyde transferase | D-fructose-6-phosphate + Glyceraldehyde3-phosphate <-> D-Xylulose5-phosphate + D-Erythrose4-phosphate | cytosol | 2.2.1.1 | 1601_._19_._peg_._1971 | -
rxn01345_c: Sedoheptulose 1,7-bisphosphate 1-phosphohydrolase | H2O + Sedoheptulose 1,7-bisphosphate -> Phosphate + Sedoheptulose7-phosphate | cytosol | 3.1.3.11, 3.1.3.37 | 1601_._19_._peg_._252 | -
rxn00548_c: D-fructose-6-phosphate D-erythrose-4-phosphate-lyase (adding phosphate; acetyl-phosphate-forming) | Phosphate + D-fructose-6-phosphate -> H2O + Acetylphosphate + D-Erythrose4-phosphate | cytosol | 4.1.2.22 | 1601_._19_._peg_._403 | -

Genes: 1601_._19_._peg_._1175, 1601_._19_._peg_._252, 1601_._19_._peg_._403, 1601_._19_._peg_._1971